One subsystem of Path2Models BMID000000141555, a genome-scale metabolic model of Staphylococcus aureus (strain MRSA252): 9 reactions and 8 genes.
The model assigns no subsystems; reactions are grouped by the KEGG pathway of their KEGG reaction, so a group may be only a fragment of its pathway. Arrows are two-way because the pipeline did not curate directions.

- 2 H(+) + 3 H2O + 3 NADP(+) + hydrogen selenide ⇌ 5 H(+) + selenous acid + 3 NADPH in the intracellular. Hydrogen selenide:NADP+ oxidoreductase (EC 1.8.1.2, 1.8.1.9), encoded by SAR0818 or SAR2461.
- diphosphate(3-) + AMP + Sem-tRNA(Met) ⇌ L-selenomethionine + ATP + tRNA(Met) in the intracellular. Selenomethionine:tRNAMet ligase (AMP-forming) (EC 6.1.1.10), encoded by SAR0491.
- 5 H(+) + L-selenomethionine + tetrahydropteroyltri-L-glutamate(4-) ⇌ 5 H(+) + selenohomocysteine + 5-methyltetrahydropteroyltri-L-glutamate(4-) in the intracellular. 5-methyltetrahydropteroyltri-L-glutamate:L-selenohomocysteine Se-methyltransferase (EC 2.1.1.13, 2.1.1.14), encoded by SAR0353.
- 2 H(+) + NH4(+) + pyruvate + selenohomocysteine ⇌ 2 H(+) + L-selenocystathionine + H2O in the intracellular. Selenocystathionine L-homocysteine-lyase (deaminating) (EC 4.4.1.8), encoded by SAR0355.
- H(+) + O-phosphonato-L-homoserine(2-) + L-selenocysteine zwitterion ⇌ H(+) + L-selenocystathionine + phosphate in the intracellular. O-phosphorylhomoserine:selenocysteine Se-(3-amino-3-carboxypropyl)transferase (EC 2.5.1.-, 2.5.1.48), encoded by SAR0356 or SAR0460.
- H(+) + L-selenocystathionine + succinate(2-) ⇌ L-selenocysteine zwitterion + O-succinyl-L-homoserinate(1-) in the intracellular. O4-succinyl-L-homoserine:L-selenocysteine Se-(3-amino-3-carboxypropyl)transferase (EC 2.5.1.48), encoded by SAR0356 or SAR0460.
- H(+) + L-alanine zwitterion + an oxidized electron acceptor + hydrogen selenide ⇌ AH2 + L-selenocysteine zwitterion in the intracellular. L-selenocysteine selenide-lyase (L-alanine-forming) (EC 4.4.1.16), encoded by SAR0878.
- H2O + Se-methyl-L-selenocysteine zwitterion ⇌ NH4(+) + pyruvate + methylselenol in the intracellular. Se-methyl-L-selenocysteine methaneselenol-lyase (deaminating; pyruvate-forming) (EC 4.4.1.16), encoded by SAR0878.
- 2 H2O + 2 NADP(+) + methylselenol ⇌ 2 H(+) + Methylselenic acid + 2 NADPH in the intracellular. methaneselenol:NADP+ oxidoreductase (EC 1.8.1.9), encoded by SAR0818 or SAR2461.

Subsystem: Selenocompound metabolism